filtered-Reactions.tbl (DriesClose/Validation-PaRMMoSaHN): tetrahydrofolate biosynthesis
Organism: an organism or community that the file does not name
8 reactions and 2 genes.

1. 10-Formyltetrahydrofolate:L-glutamate ligase (ADP-forming) (rxn01210_c0), EC 6.3.2.12
   ATP + L-Glutamate + 10-Formyltetrahydrofolate → Phosphate + H+ + ADP + 10-Formyl-THF-L-glutamate  (cytosol)
   Genes: MAHDIM_06590

2. 7,8-dihydropteroate:L-glutamate ligase (ADP-forming) (rxn01603_c0), EC 6.3.2.12
   ATP + L-Glutamate + Dihydropteroate → Phosphate + H+ + ADP + Dihydrofolate  (cytosol)
   Genes: MAHDIM_06590

3. 5,6,7,8-Tetrahydrofolate:NAD+ oxidoreductase (rxn00684_c0), EC 1.5.1.3, 1.5.1.4
   NAD + Tetrahydrofolate ⇌ H+ + NADH + Dihydrofolate  (cytosol)
   Genes: MAHDIM_06550

4. 5,6,7,8-Tetrahydrofolate:NADP+ oxidoreductase (rxn00686_c0), EC 1.5.1.3, 1.5.1.4
   NADP + Tetrahydrofolate ⇌ H+ + NADPH + Dihydrofolate  (cytosol)
   Genes: MAHDIM_06550

5. Dihydrofolate:NAD+ oxidoreductase (rxn01601_c0), EC 1.5.1.3, 1.5.1.4
   NAD + Dihydrofolate ⇌ H+ + NADH + Folate  (cytosol)
   Genes: MAHDIM_06550

6. Dihydrofolate:NADP+ oxidoreductase (rxn01602_c0), EC 1.5.1.3, 1.5.1.4
   H+ + NADPH + Folate → NADP + Dihydrofolate  (cytosol)
   Genes: MAHDIM_06550

7. 5,6,7,8-tetrahydrofolate:NADP+ oxidoreductase (rxn12649_c0), EC 1.5.1.3, 1.5.1.4
   2 H+ + 2 NADPH + Folate → 2 NADP + Tetrahydrofolate  (cytosol)
   Genes: MAHDIM_06550

8. 5,6,7,8-Tetrahydrofolate:NAD+ oxidoreductase (rxn14120_c0), EC 1.5.1.3, 1.5.1.4
   2 H+ + 2 NADH + Folate → 2 NAD + Tetrahydrofolate  (cytosol)
   Genes: MAHDIM_06550

Genes: MAHDIM_06550, MAHDIM_06590